Mada106 (Talon-Jost/SynCom): L-aspartate biosynthesis
Organism: an organism or community that the file does not name
7 reactions and 1 gene.

- 2-Oxoglutarate + L-Aspartate ⇌ L-Glutamate + Oxaloacetate in the cytosol. L-Aspartate:2-oxoglutarate aminotransferase (EC 2.6.1.1), encoded by gnl_DSMZ_unitig_0_quiver_consensus_525012_523801. KEGG R00355; MetaNetX MNXR96079.
- 2-Oxoglutarate + L-Phenylalanine ⇌ L-Glutamate + Phenylpyruvate in the cytosol. L-Phenylalanine:2-oxoglutarate aminotransferase (EC 2.6.1.1, 2.6.1.57, 2.6.1.27), encoded by gnl_DSMZ_unitig_0_quiver_consensus_525012_523801. MetaNetX MNXR102631.
- 2-Oxoglutarate + L-Tyrosine ⇌ L-Glutamate + p-hydroxyphenylpyruvate in the cytosol. L-Tyrosine:2-oxoglutarate aminotransferase (EC 2.6.1.1), encoded by gnl_DSMZ_unitig_0_quiver_consensus_525012_523801. KEGG R00734; MetaNetX MNXR105000.
- 2-Oxoglutarate + L-Cysteine ⇌ L-Glutamate + Mercaptopyruvate in the cytosol. L-Cysteine:2-oxoglutarate aminotransferase (EC 2.6.1.1), encoded by gnl_DSMZ_unitig_0_quiver_consensus_525012_523801. KEGG R00895, R00896; MetaNetX MNXR96990.
- 2-Oxoglutarate + L-Cysteate ⇌ L-Glutamate + 3-Sulfopyruvate in the cytosol. L-Cysteate:2-oxoglutarate aminotransferase (EC 2.6.1.1), encoded by gnl_DSMZ_unitig_0_quiver_consensus_525012_523801. KEGG R02433; MetaNetX MNXR95161.
- 2-Oxoglutarate + 3-Sulfinoalanine ⇌ L-Glutamate + 3-Sulfinopyruvate in the cytosol. 3-Sulfino-L-alanine:2-oxoglutarate aminotransferase (EC 2.6.1.1), encoded by gnl_DSMZ_unitig_0_quiver_consensus_525012_523801. KEGG R02619; MetaNetX MNXR107620.
- 2-Oxoglutarate + (2S,4R)-2-amino-4-hydroxypentanedioate ⇌ L-Glutamate + (2R)-2-hydroxy-4-oxopentanedioate in the cytosol. L-erythro-4-Hydroxyglutamate:2-oxoglutarate aminotransferase (EC 2.6.1.1), encoded by gnl_DSMZ_unitig_0_quiver_consensus_525012_523801.